Glutathione metabolism in an organism or community that the file does not name
Subsystem of 2014_05_30_model (marichards/methanococcus), a genome-scale metabolic model of an organism or community that the file does not name. It holds 6 reactions and 6 genes.
The model file names no subsystems; reactions are grouped by the subsystem or pathway that their identifiers have in BiGG, VMH, KEGG or MetaCyc, so a group may be only a fragment of its pathway.

- H + NADPH + Oxidized_glutathione → NADP + 2 GSH in the cytosol. glutathione:NADP+ oxidoreductase (EC 1.6.4.2, 1.8.1.7), encoded by mmp1332.
- H2O + GSH → L-Glutamate + Cys-Gly in the cytosol. glutathione hydralase (periplasmic) (EC 2.3.2.2, 3.4.19.13), no gene assigned.
- H2O + Cys-Gly ⇌ Glycine + L-Cysteine in the cytosol. membrane alanyl aminopeptidase (EC 3.4.11.1, 3.4.11.2, 3.4.11.23), encoded by mmp1204 or mmp1444.
- ATP + Glycine + gamma-Glutamylcysteine → H + Phosphate + ADP + GSH in the cytosol. gamma-L-Glutamyl-L-cysteine:glycine ligase (ADP-forming) (EC 6.3.2.3), encoded by mmp1600.
- ATP + L-Glutamate + L-Cysteine → H + Phosphate + ADP + gamma-Glutamylcysteine in the cytosol. L-Glutamate:L-cysteine gamma-ligase (ADP-forming) (EC 6.3.2.2), encoded by mmp0437.
- NADP + D-threo-Isocitrate ⇌ CO2 + NADPH + 2-oxoglutarate in the cytosol. Isocitrate:NADP+ oxidoreductase (decarboxylating) (EC 1.1.1.42), encoded by mmp0880.

Genes: mmp1204, mmp1444, mmp1332, mmp1600, mmp0437, mmp0880